Homologous recombination - Achromobacter xylosoxidans NCTC10807
KEGG pathway axx03440
Organism: Achromobacter xylosoxidans NCTC10807 (Prokaryotes > Bacteria > Betaproteobacteria > Achromobacter)
Genes are placed on KEGG's reference pathway by orthology. The organism may not use every step.
Class: Genetic Information Processing > Replication and repair

[Genes]
* recJ (ERS451415_03713): Single-stranded-DNA-specific exonuclease recJ [K07462; EC 3.1.-.-]
* ERS451415_01062: single-stranded DNA-binding protein [K03111]
* ERS451415_05817: single-stranded DNA-binding protein [K03111]
* ssb_1 (ERS451415_04545): Helix-destabilizing protein [K03111]
* ssb_2 (ERS451415_06088): Helix-destabilizing protein [K03111]
* recO (ERS451415_01464): Recombination protein O [K03584]
* recR (ERS451415_04854): Recombination protein RecR [K06187]
* recA (ERS451415_01745): Recombinase A [K03553]
* polA (ERS451415_01690): DNA polymerase I [K02335; EC 2.7.7.7]
* ruvA (ERS451415_01009): Holliday junction ATP-dependent DNA helicase RuvA [K03550]
* ruvB (ERS451415_01006): Holliday junction ATP-dependent DNA helicase RuvB [K03551; EC 5.6.2.4]
* ruvC (ERS451415_01010): Crossover junction endodeoxyribonuclease RuvC [K01159; EC 3.1.21.10]
* recG (ERS451415_02717): ATP-dependent DNA helicase recG [K03655; EC 5.6.2.4]
* dnaE_1 (ERS451415_01895): DNA polymerase III subunit alpha [K02337; EC 2.7.7.7]
* dnaN (ERS451415_00002): DNA polymerase III subunit beta [K02338; EC 2.7.7.7]
* dnaX (ERS451415_04856): DNA polymerase III subunit tau [K02343; EC 2.7.7.7]
* holA (ERS451415_04699): DNA polymerase III subunit delta [K02340; EC 2.7.7.7]
* holB (ERS451415_02516): DNA polymerase III subunit delta' [K02341; EC 2.7.7.7]
* ERS451415_03530: DNA polymerase III%2C epsilon subunit [K02342; EC 2.7.7.7]
* polC (ERS451415_04724): DNA polymerase III polC-type [K02342; EC 2.7.7.7]
* dnaQ (ERS451415_00720): DNA polymerase III subunit epsilon [K02342; EC 2.7.7.7]
* holC (ERS451415_01473): DNA polymerase III subunit chi [K02339; EC 2.7.7.7]
* priA (ERS451415_00409): Primosomal protein N' [K04066; EC 5.6.2.4]
* priB (ERS451415_01715): Primosomal replication protein n [K02686]
